Propanoate metabolism in Lactiplantibacillus plantarum
Subsystem of Lactobacillus plantarum strain Nizo2801 (Tjmoutinho/Lactobacillus), a genome-scale metabolic model of Lactiplantibacillus plantarum. It holds 8 reactions and 14 genes.
The model file names no subsystems; reactions are grouped by the subsystem or pathway that their identifiers have in BiGG, VMH, KEGG or MetaCyc, so a group may be only a fragment of its pathway.

- Pyruvate + D-methylmalonyl-CoA ⇌ Oxaloacetate + Propionyl-CoA in the cytosol. (S)-2-Methyl-3-oxopropanoyl-CoA:pyruvate carboxyltransferase (EC 2.1.3.1), encoded by 1590_._215_._peg_._2972.
- Pyruvate + Malonyl-CoA ⇌ Acetyl-CoA + Oxaloacetate in the cytosol. Malonyl-CoA:pyruvate carboxytransferase (EC 2.1.3.1), encoded by 1590_._215_._peg_._2972.
- CoA + 2-Oxobutyrate ⇌ Formate + Propionyl-CoA in the cytosol. propanoyl-CoA:formate C-propanoyltransferase (EC 2.3.1.-, 2.3.1.54), encoded by 1590_._215_._peg_._1780.
- Phosphate + Propionyl-CoA ⇌ CoA + Propionyl phosphate in the cytosol. propanoyl-CoA:phosphate propanoyltransferase (EC 2.3.1.-, 2.3.1.222, 2.3.1.8), encoded by 1590_._215_._peg_._2619.
- ATP + Propionate ⇌ ADP + Propionyl phosphate in the cytosol. ATP:propanoate phosphotransferase (EC 2.7.2.1, 2.7.2.15), encoded by 1590_._215_._peg_._1326 or 1590_._215_._peg_._1584 or 1590_._215_._peg_._786.
- NADP + CoA + 3-Oxopropanoate ⇌ NADPH + H+ + Malonyl-CoA in the cytosol. 3-oxopropanoate:NADP+ oxidoreductase (CoA-malonylating) (EC 1.2.1.-, 1.2.1.18, 1.2.1.75), encoded by 1590_._215_._peg_._2150.
- NADH + H+ + Propanal ⇌ NAD + Optal in the cytosol. Propane-1,3-diol:NAD+ 1-oxidoreductase (EC 1.1.1.1, 1.1.1.202), encoded by 1590_._215_._peg_._888 or 1590_._215_._peg_._889.
- NAD + 2-Hydroxybutyrate ⇌ NADH + H+ + 2-Oxobutyrate in the cytosol. 2-Hydroxybutyrate:NAD+ oxidoreductase (EC 1.1.1.27), encoded by 1590_._215_._peg_._1863 or 1590_._215_._peg_._2032 or 1590_._215_._peg_._2503 or 1590_._215_._peg_._704 or 1590_._215_._peg_._822.

Genes: 1590_._215_._peg_._2972, 1590_._215_._peg_._1780, 1590_._215_._peg_._2150, 1590_._215_._peg_._2619, 1590_._215_._peg_._1326, 1590_._215_._peg_._1584, 1590_._215_._peg_._786, 1590_._215_._peg_._888, 1590_._215_._peg_._889, 1590_._215_._peg_._1863, 1590_._215_._peg_._2032, 1590_._215_._peg_._2503, 1590_._215_._peg_._704, 1590_._215_._peg_._822